Polyketide sugar unit biosynthesis - Streptococcus salivarius 57.I
KEGG pathway stf00523
Organism: Streptococcus salivarius 57.I (Prokaryotes > Bacteria > Bacilli > Streptococcus)
Genes are placed on KEGG's reference pathway by orthology. The organism may not use every step.
Class: Metabolism > Metabolism of terpenoids and polyketides

dTDP-L-Rha biosynthesis, Glc-1P => dTDP-L-Rha (module M00793, complete in this genome)
1. D-Glucose 1-phosphate => dTDP-glucose. dTTP + D-Glucose 1-phosphate <=> Diphosphate + dTDP-glucose (R02328, EC 2.7.7.24). Catalysed by glucose-1-phosphate thymidylyltransferase: rfbA (Ssal_01339).
2. dTDP-glucose => dTDP-4-oxo-6-deoxy-D-glucose. dTDP-glucose <=> dTDP-4-oxo-6-deoxy-D-glucose + H2O (R06513, EC 4.2.1.46). Catalysed by dTDP-glucose 4,6-dehydratase: rfbB (Ssal_01337).
3. dTDP-4-oxo-6-deoxy-D-glucose <=> dTDP-4-dehydro-beta-L-rhamnose (R06514, EC 5.1.3.13). Catalysed by dTDP-4-dehydrorhamnose 3,5-epimerase: rfbC (Ssal_01338).
4. dTDP-4-dehydro-beta-L-rhamnose => dTDP-L-rhamnose. dTDP-L-rhamnose + NADP+ <=> dTDP-4-dehydro-beta-L-rhamnose + NADPH + H+ (R02777, EC 1.1.1.133). Catalysed by dTDP-4-dehydrorhamnose reductase: rfbD (Ssal_00595).

Compounds on the reference map, across all species
D-Glucose 1-phosphate; dTDP-4-dehydro-beta-L-rhamnose; dTDP-glucose; dTDP-6-deoxy-beta-L-talose; dTDP-L-rhamnose; dTDP-4-amino-4,6-dideoxy-D-glucose; dTDP-D-glucuronate; dTDP-3,4-dioxo-2,6-dideoxy-D-glucose; dTDP-D-fucose; dTDP-4-dimethylamino-4,6-dideoxy-5-C-methyl-D-allose; dTDP-4-oxo-5-C-methyl-L-rhamnose; dTDP-4-amino-4,6-dideoxy-5-C-methyl-D-allose; dTDP-4-oxo-6-deoxy-D-glucose; dTDP-3-oxo-6-deoxy-D-glucose; dTDP-3-oxo-4,6-dideoxy-D-glucose; dTDP-3-amino-3,4,6-trideoxy-D-glucose; dTDP-D-desosamine; dTDP-6-deoxy-D-allose; dTDP-3-methyl-4-oxo-2,6-dideoxy-L-allose; dTDP-L-mycarose; Maltol; dTDP-L-megosamine; dTDP-L-olivose; dTDP-L-oleandrose; dTDP-4-oxo-2,6-dideoxy-D-glucose; dTDP-3-amino-3,6-dideoxy-D-glucose; dTDP-4-oxo-6-deoxy-D-allose; dTDP-4-oxo-2,6-dideoxy-L-mannose; dTDP-4-oxo-2,6-dideoxy-D-allose; dTDP-D-mycaminose; dTDP-3-amino-2,3,6-trideoxy-4-keto-D-glucose; dTDP-5-dimethyl-L-lyxose; dTDP-3-oxo-2,6-dideoxy-D-glucose; dTDP-2,6-dideoxy-D-kanosamine; dTDP-D-angolosamine; dTDP-4-oxo-2,3,6-trideoxy-D-glucose; dTDP-4-amino-2,3,4,6-tetradeoxy-D-glucose; dTDP-D-forosamine; dTDP-3-methyl-4-oxo-2,6-dideoxy-D-glucose; dTDP-3-amino-3,6-dideoxy-alpha-D-galactopyranose; dTDP-3-dimethylamino-3,6-dideoxy-alpha-D-galactopyranose; dTDP-3-dehydro-6-deoxy-alpha-D-galactopyranose; dTDP-3-acetamido-3,6-dideoxy-alpha-D-galactopyranose; dTDP-alpha-D-fucofuranose; dTDP-3-O-methyl-4-oxo-2,6-dideoxy-L-mannose; dTDP-3-N,N-dimethylamino-2,3,6-trideoxy-4-keto-D-glucose; dTDP-3-N,N-dimethylamino-4-oxo-2,3,6-trideoxy-L-allose; dTDP-4-hydroxyamino-4,6-dideoxy-alpha-D-glucose; dTDP-4-deoxy-4-thio-alpha-D-digitoxose; dTDP-3-O-methyl-beta-L-rhamnose; dTDP-4-oxo-alpha-D-xylose; dTDP-4-oxo-2-deoxy-alpha-D-pentos-2-ene; dTDP-4-oxo-2-deoxy-beta-L-xylose; dTDP-4-amino-2,4-dideoxy-beta-L-xylose; dTDP-4-methylamino-2,4-dideoxy-beta-L-xylose; dTDP-4-ethylamino-3-O-methyl-2,4-dideoxy-L-threo-pentopyranose; dTDP-3-methyl-4-oxo-alpha-D-ribopyranose; dTDP-madurosamine

Modules complete in this genome
- dTDP-L-Rha biosynthesis, Glc-1P => dTDP-L-Rha (M00793)

Related pathways
- Novobiocin biosynthesis; Amino sugar and nucleotide sugar metabolism; Streptomycin biosynthesis
